Propanoate metabolism in an organism or community that the file does not name
Subsystem of PSTv6 (gregmedlock/psy_recon), a genome-scale metabolic model of an organism or community that the file does not name. It holds 3 reactions and 4 genes.

1. methylmalonate-semialdehyde dehydrogenase (malonic semialdehyde) (rxn00501_c), EC 1.2.1.18, 1.2.1.27
   NAD + CoA + 3-Oxopropanoate <-> NADH + CO2 + Acetyl-CoA  (cytosol)
   Genes: PSPTO_0775 or PSPTO_0782

2. Propanoate:CoA ligase (AMP-forming) (rxn00986_c), EC 6.2.1.1, 6.2.1.17
   Propionyladenylate + PPi -> Propionate + H+ + ATP  (cytosol)
   Genes: PSPTO_1825 Closed in the default model.

3. acetyl-CoA:phosphate acetyltransferase (rxn00670_c), EC 2.3.1.8
   H+ + Phosphate + Propionyl-CoA -> Propionyl phosphate + CoA  (cytosol)
   Genes: PSPTO_1169 Closed in the default model.

Genes: PSPTO_0775, PSPTO_0782, PSPTO_1825, PSPTO_1169